AGORA2 Streptococcus nov ERR2221358: Citric acid cycle
Organism: Streptococcus nov ERR2221358
3 reactions.

reaction | equation | compartment | EC | gene rule | PMID
fumarate reductase | Fumarate + Menaquinol 8 => Menaquinone 8 + Succinate | cytosol | 1.3.99.1 | - | -
fumarate reductase | 2-Demethylmenaquinol 8 + Fumarate => 2-Demethylmenaquinone 8 + Succinate | cytosol | 1.3.99.1 | - | -
fumarate reductase | Fumarate + Ubiquinol-8 => Ubiquinone-8 + Succinate | cytosol | 1.3.99.1 | - | -